One subsystem of Path2Models BMID000000140366, a genome-scale metabolic model of Shewanella amazonensis (strain ATCC BAA-1098 / SB2B): 16 reactions and 19 genes.
The model assigns no subsystems; reactions are grouped by the KEGG pathway of their KEGG reaction, so a group may be only a fragment of its pathway. Arrows are two-way because the pipeline did not curate directions.

- H(+) + AMP + Holo-[carboxylase] ⇌ biotinyl-5'-AMP + Apo-[carboxylase] in the intracellular. Biotinyl-5'-AMP:apo-[carboxylase] ligase (AMP-forming) (EC 6.3.4.10, 6.3.4.11, 6.3.4.15, 6.3.4.9), encoded by Sama_0197.
- H(+) + ATP + biotin ⇌ diphosphate(3-) + biotinyl-5'-AMP in the intracellular. biotin:CoA ligase (AMP-forming) (EC 6.2.1.11, 6.3.4.10, 6.3.4.11, 6.3.4.15, 6.3.4.9), encoded by Sama_0197.
- diphosphate(3-) + AMP + pimeloyl-CoA(5-) ⇌ CoA + pimelate(2-) + ATP in the intracellular. 6-Carboxyhyxanoate:CoA ligase (AMP-forming) (EC 6.2.1.14), encoded by MetaCyc_GH0T_1487_MONOMER.
- 3 H(+) + dethiobiotin(1-) + ADP + phosphate ⇌ 7,8-diaminononanoate cation + CO(2) + ATP in the intracellular. 7,8-Diaminononanoate:carbon-dioxide cyclo-ligase (EC 6.3.3.3), encoded by Sama_1441 or MetaCyc_GH0T_1489_MONOMER.
- H(+) + L-alanine zwitterion + pimeloyl-CoA(5-) ⇌ 8-amino-7-oxononanoic acid zwitterion + CoA + CO(2) in the intracellular. 6-Carboxyhexanoyl-CoA:L-alanine C-carboxyhexanoyltransferase (decarboxylating) (EC 2.3.1.47), encoded by Sama_1439 or MetaCyc_GH0T_1487_MONOMER or MetaCyc_GH0T_1488_MONOMER.
- 8-amino-7-oxononanoic acid zwitterion + S-adenosyl-L-methionine ⇌ 7,8-diaminononanoate cation + S-adenosyl-4-methylthio-2-oxobutanoate in the intracellular. S-Adenosyl-L-methionine:8-amino-7-oxononanoate aminotransferase (EC 2.6.1.62), encoded by Sama_1437 or MetaCyc_GH0T_1485_MONOMER.
- 8-amino-7-oxononanoic acid zwitterion + CO(2) + holo-[acyl-carrier protein] ⇌ Pimelyl-[acyl-carrier protein] + L-alanine zwitterion in the intracellular. RXN-11484.c (EC 2.3.1.47), encoded by Sama_1439.
- Pimelyl-[acyl-carrier protein] + methanol ⇌ Pimelyl-[acyl-carrier protein] methyl ester + H2O in the intracellular. pimelyl-[acyl-carrier protein] methyl ester hydrolase (EC 3.1.1.85), encoded by Sama_3505.
- CO(2) + holo-[acyl-carrier protein] + 3-Ketopimeloyl-[acp] methyl ester ⇌ carboxyacetyl-[acyl-carrier protein] + Glutaryl-[acp] methyl ester in the intracellular. glutaryl-[acp]-methyl-ester:malonyl-[acyl-carrier protein] C-acyltransferase (decarboxylating) (EC 2.3.1.179, 2.3.1.41), encoded by Sama_2154 or Sama_3391 or Sama_1978 or Sama_3394.
- H(+) + S-adenosyl-L-homocysteine + Malonyl-[acp] methyl ester ⇌ S-adenosyl-L-methionine + carboxyacetyl-[acyl-carrier protein] in the intracellular. S-adenosyl-L-methionine:malonyl-CoA O-methyltransferase (EC 2.1.1.197), encoded by Sama_1440.
- 2 H(+) + dethiobiotin(1-) + 2 S-adenosyl-L-methionine + 2 e(-) + a sulfur acceptor ⇌ biotin + 2 5'-deoxyadenosine + 2 L-methionine zwitterion in the intracellular. dethiobiotin:sulfur sulfurtransferase (EC 2.8.1.6), encoded by Sama_1438.
- CO(2) + holo-[acyl-carrier protein] + 3-Ketoglutaryl-[acp] methyl ester ⇌ carboxyacetyl-[acyl-carrier protein] + Malonyl-[acp] methyl ester in the intracellular. malonyl-[acyl-carrier protein]-methyl-ester:malonyl-[acyl-carrier protein] C-acyltransferase (EC 2.3.1.179, 2.3.1.41), encoded by Sama_2154 or Sama_3391 or Sama_1978 or Sama_3394.
- H(+) + NADPH + 3-Ketoglutaryl-[acp] methyl ester ⇌ NADP(+) + 3-Hydroxyglutaryl-[acp] methyl ester in the intracellular. 3-hydroxyglutaryl-[acp]-methyl-ester:NADP+ oxidoreductase (EC 1.1.1.100), encoded by Sama_1381 or Sama_1980 or Sama_3393.
- H2O + Enoylglutaryl-[acp] methyl ester ⇌ 3-Hydroxyglutaryl-[acp] methyl ester in the intracellular. 3-hydroxyglutaryl-[acp]-methyl-ester hydro-lyase (EC 4.2.1.59), encoded by Sama_1150.
- H(+) + NADPH + 3-Ketopimeloyl-[acp] methyl ester ⇌ NADP(+) + 3-Hydroxypimeloyl-[acp] methyl ester in the intracellular. 3-hydroxypimeloyl-[acp]-methyl-ester:NADP+ oxidoreductase (EC 1.1.1.100), encoded by Sama_1381 or Sama_1980 or Sama_3393.
- H2O + Enoylpimeloyl-[acp] methyl ester ⇌ 3-Hydroxypimeloyl-[acp] methyl ester in the intracellular. 3-hydroxypimeloyl-[acp]-methyl-ester hydro-lyase (EC 4.2.1.59), encoded by Sama_1150.

Subsystem: Biotin metabolism